Lysine biosynthesis in an organism or community that the file does not name
Subsystem of M13_S155.asm1 (Gibbons-Lab/2023_cdiff_venturelli), a genome-scale metabolic model of an organism or community that the file does not name. It holds 7 reactions and 4 genes.
The model file names no subsystems; reactions are grouped by the subsystem or pathway that their identifiers have in BiGG, VMH, KEGG or MetaCyc, so a group may be only a fragment of its pathway.

1. Dihydrodipicolinate reductase (NADH) reversible (DHDPRx_r), EC 1.3.1.26
   2,3-Dihydrodipicolinate + H+ + Nicotinamide adenine dinucleotide - reduced → Nicotinamide adenine dinucleotide + 2,3,4,5-Tetrahydrodipicolinate  (cytosol)
   Genes: M13_S155_k141_53_51 or M13_S155_k141_53_54

2. L-2,3,4,5-tetrahydrodipicolinate N2-acetyltransferase (THPAT), EC 2.3.1.-, 2.3.1.89
   Acetyl-CoA + H2O + 2,3,4,5-Tetrahydrodipicolinate ⇌ Coenzyme A + N-Acetyl-L-2-amino-6-oxopimelate  (cytosol)

3. E N-acetyl-L,L-diaminopimelate aminotransferase (ADAPAT), EC 2.6.1.-
   L-Glutamate + N-Acetyl-L-2-amino-6-oxopimelate ⇌ 2-Oxoglutarate + N6-Acetyl-LL-2,6-diaminoheptanedioate  (cytosol)

4. AACT
   Acetyl-CoA + 2-Oxoglutarate + H2O + 2 H+ ⇌ Coenzyme A + 2 Hydroxybutane 1 2 4 tricarboxylate C7H7O7  (cytosol)
   Genes: M13_S155_k141_50_43

5. HCITI
   2 Hydroxybutane 1 2 4 tricarboxylate C7H7O7 ⇌ Homoisocitrate C7H7O7  (cytosol)

6. HICITD
   Homoisocitrate C7H7O7 + Nicotinamide adenine dinucleotide ⇌ 2 Oxoadipate + CO2 + 3 H+ + Nicotinamide adenine dinucleotide - reduced  (cytosol)
   Genes: M13_S155_k141_50_43

7. N-acetyl-L,L-diaminopimelate deacetylase (DAPDA), EC 3.5.1.47
   H2O + N6-Acetyl-LL-2,6-diaminoheptanedioate ⇌ LL-2,6-Diaminoheptanedioate + Acetate  (cytosol)
   Genes: M13_S155_k141_31_8

Genes: M13_S155_k141_50_43, M13_S155_k141_31_8, M13_S155_k141_53_51, M13_S155_k141_53_54